ecoli_k12_genome (kshitijtandon/fisabio-gapseq-workshop): D-galactonate degradation
Organism: an organism or community that the file does not name
3 reactions and 4 genes.

reaction | equation | compartment | EC | gene rule | PMID
D-Galactonate hydro-lyase | D-Galactonate -> H2O + 2-Dehydro-3-deoxy-D-galactonate | cytosol | 4.2.1.140, 4.2.1.6 | YP_026237.1 | -
ATP:2-dehydro-3-deoxy-galactonokinase | ATP + 2-Dehydro-3-deoxy-D-galactonate -> H+ + ADP + 2-Dehydro-3-deoxy-D-galactonate 6-phosphate | cytosol | 2.7.1.178, 2.7.1.58 | NP_418148.1 | -
2-dehydro-3-deoxy-D-galactonate-6-phosphate D-glyceraldehyde-3-phosphate-lyase (pyruvate-forming) | 2-Dehydro-3-deoxy-D-galactonate 6-phosphate <-> Pyruvate + Glyceraldehyde3-phosphate | cytosol | 4.1.2.55, 4.1.2.21 | NP_416364.1 or YP_026238.1 | -